Pyrimidine metabolism in an organism or community that the file does not name
Subsystem of bin39.fa_assembly.RAST.mdl (vicru93/Community-scale-metabolic-modelling-in-AD), a genome-scale metabolic model of an organism or community that the file does not name. It holds 55 reactions and 64 genes.
The model file names no subsystems; reactions are grouped by the subsystem or pathway that their identifiers have in BiGG, VMH, KEGG or MetaCyc, so a group may be only a fragment of its pathway.

reaction | equation | compartment | EC | gene rule | PMID
rxn00364_c0: ATP:CMP phosphotransferase | ATP + CMP + H+ <=> ADP + CDP | cytosol | 2.7.4.25, 2.7.4.14 | bin39.fa_assembly.RAST.CDS.3028_mRNA and bin39.fa_assembly.RAST.CDS.3028 | -
rxn00409_c0: ATP:CDP phosphotransferase | ATP + CDP <=> ADP + CTP | cytosol | 2.7.4.6 | bin39.fa_assembly.RAST.CDS.2113 and bin39.fa_assembly.RAST.CDS.2113_mRNA | -
rxn00367_c0: CTP diphosphohydrolase (diphosphate-forming) | H2O + CTP => PPi + CMP + 2 H+ | cytosol | 3.6.1.8, 3.6.1.65, 3.6.1.- | bin39.fa_assembly.RAST.CDS.3045 and bin39.fa_assembly.RAST.CDS.3045_mRNA | -
rxn06076_c0: 2'-Deoxycytidine diphosphate:oxidized-thioredoxin 2'-oxidoreductase | CDP + trdrd => H2O + dCDP + trdox | cytosol | 1.17.4.1 | - | -
rxn01673_c0: ATP:dCDP phosphotransferase | ATP + dCDP <=> ADP + dCTP | cytosol | 2.7.4.6 | bin39.fa_assembly.RAST.CDS.2113 and bin39.fa_assembly.RAST.CDS.2113_mRNA | -
rxn01705_c0: dCTP:cytidine 5'-phosphotransferase | dCTP + Cytidine <=> CMP + H+ + dCDP | cytosol | 2.7.1.48 | (bin39.fa_assembly.RAST.CDS.1886_mRNA and bin39.fa_assembly.RAST.CDS.1886) or (bin39.fa_assembly.RAST.CDS.424_mRNA and bin39.fa_assembly.RAST.CDS.424) | -
rxn01219_c0: ATP:dCMP phosphotransferase | ATP + H+ + dCMP <=> ADP + dCDP | cytosol | 2.7.4.25, 2.7.4.14 | bin39.fa_assembly.RAST.CDS.3028_mRNA and bin39.fa_assembly.RAST.CDS.3028 | -
rxn01674_c0: dCTP:uridine 5'-phosphotransferase | Uridine + dCTP <=> H+ + UMP + dCDP | cytosol | 2.7.1.48 | (bin39.fa_assembly.RAST.CDS.1886_mRNA and bin39.fa_assembly.RAST.CDS.1886) or (bin39.fa_assembly.RAST.CDS.424_mRNA and bin39.fa_assembly.RAST.CDS.424) | -
rxn01129_c0: dATP:uridine 5'-phosphotransferase | dATP + Uridine <=> H+ + UMP + dADP | cytosol | 2.7.1.48 | (bin39.fa_assembly.RAST.CDS.1886_mRNA and bin39.fa_assembly.RAST.CDS.1886) or (bin39.fa_assembly.RAST.CDS.424_mRNA and bin39.fa_assembly.RAST.CDS.424) | -
rxn00708_c0: Uridine 5'-monophosphate phosphohydrolase | H2O + UMP => Phosphate + Uridine | cytosol | 3.1.3.5 | bin39.fa_assembly.RAST.CDS.1985 and bin39.fa_assembly.RAST.CDS.2847_mRNA and bin39.fa_assembly.RAST.CDS.2847 and bin39.fa_assembly.RAST.CDS.1985_mRNA | -
rxn01516_c0: dTTP:uridine 5'-phosphotransferase | Uridine + TTP => H+ + UMP + dTDP | cytosol | 2.7.1.48 | (bin39.fa_assembly.RAST.CDS.1886_mRNA and bin39.fa_assembly.RAST.CDS.1886) or (bin39.fa_assembly.RAST.CDS.424_mRNA and bin39.fa_assembly.RAST.CDS.424) | -
rxn01370_c0: dGTP:uridine 5'-phosphotransferase | dGTP + Uridine <=> H+ + UMP + dGDP | cytosol | 2.7.1.48 | (bin39.fa_assembly.RAST.CDS.1886_mRNA and bin39.fa_assembly.RAST.CDS.1886) or (bin39.fa_assembly.RAST.CDS.424_mRNA and bin39.fa_assembly.RAST.CDS.424) | -
rxn00119_c0: ATP:UMP phosphotransferase | ATP + H+ + UMP <=> ADP + UDP | cytosol | 2.7.4.4, 2.7.4.14, 2.7.4.22 | bin39.fa_assembly.RAST.CDS.522 | -
rxn01679_c0: dUTP:uridine 5'-phosphotransferase | Uridine + dUTP <=> H+ + UMP + dUDP | cytosol | 2.7.1.48 | (bin39.fa_assembly.RAST.CDS.1886_mRNA and bin39.fa_assembly.RAST.CDS.1886) or (bin39.fa_assembly.RAST.CDS.424_mRNA and bin39.fa_assembly.RAST.CDS.424) | -
rxn00715_c0: ITP:uridine 5'-phosphotransferase | ITP + Uridine <=> H+ + IDP + UMP | cytosol | 2.7.1.48 | bin39.fa_assembly.RAST.CDS.1886_mRNA and bin39.fa_assembly.RAST.CDS.1886 | -
rxn00707_c0: ITP:cytidine 5'-phosphotransferase | ITP + Cytidine <=> CMP + H+ + IDP | cytosol | 2.7.1.48 | bin39.fa_assembly.RAST.CDS.1886_mRNA and bin39.fa_assembly.RAST.CDS.1886 | -
rxn01706_c0: dUTP:cytidine 5'-phosphotransferase | dUTP + Cytidine <=> CMP + H+ + dUDP | cytosol | 2.7.1.48 | (bin39.fa_assembly.RAST.CDS.1886_mRNA and bin39.fa_assembly.RAST.CDS.1886) or (bin39.fa_assembly.RAST.CDS.424_mRNA and bin39.fa_assembly.RAST.CDS.424) | -
rxn01678_c0: ATP:dUDP phosphotransferase | ATP + dUDP <=> ADP + dUTP | cytosol | 2.7.4.6 | bin39.fa_assembly.RAST.CDS.2113 and bin39.fa_assembly.RAST.CDS.2113_mRNA | -
rxn01517_c0: ATP:dUMP phosphotransferase | ATP + H+ + dUMP <=> ADP + dUDP | cytosol | 2.7.4.9, 2.7.4.4 | bin39.fa_assembly.RAST.CDS.1490_mRNA and bin39.fa_assembly.RAST.CDS.1490 | -
rxn01510_c0: dGTP:cytidine 5'-phosphotransferase | dGTP + Cytidine <=> CMP + H+ + dGDP | cytosol | 2.7.1.48 | (bin39.fa_assembly.RAST.CDS.1886_mRNA and bin39.fa_assembly.RAST.CDS.1886) or (bin39.fa_assembly.RAST.CDS.424_mRNA and bin39.fa_assembly.RAST.CDS.424) | -
rxn01512_c0: ATP:dTDP phosphotransferase | ATP + dTDP <=> ADP + TTP | cytosol | 2.7.4.6 | bin39.fa_assembly.RAST.CDS.2113 and bin39.fa_assembly.RAST.CDS.2113_mRNA | -
rxn01515_c0: dTTP:cytidine 5'-phosphotransferase | TTP + Cytidine => CMP + H+ + dTDP | cytosol | 2.7.1.48 | (bin39.fa_assembly.RAST.CDS.1886_mRNA and bin39.fa_assembly.RAST.CDS.1886) or (bin39.fa_assembly.RAST.CDS.424_mRNA and bin39.fa_assembly.RAST.CDS.424) | -
rxn01513_c0: ATP:dTMP phosphotransferase | ATP + H+ + dTMP <=> ADP + dTDP | cytosol | 2.7.4.9, 2.7.4.12, 2.7.4.13 | bin39.fa_assembly.RAST.CDS.1490_mRNA and bin39.fa_assembly.RAST.CDS.1490 | -
rxn00712_c0: UTP:uridine 5'-phosphotransferase | UTP + Uridine => UDP + H+ + UMP | cytosol | 2.7.1.48 | (bin39.fa_assembly.RAST.CDS.1886_mRNA and bin39.fa_assembly.RAST.CDS.1886) or (bin39.fa_assembly.RAST.CDS.424_mRNA and bin39.fa_assembly.RAST.CDS.424) | -
rxn01366_c0: Uridine:phosphate alpha-D-ribosyltransferase | Phosphate + Uridine <=> Uracil + Ribose 1-phosphate | cytosol | 2.4.2.2, 2.4.2.3 | bin39.fa_assembly.RAST.CDS.1471 and bin39.fa_assembly.RAST.CDS.1471_mRNA | -
rxn00711_c0: UMP:diphosphate phospho-alpha-D-ribosyltransferase | Uracil + PRPP => PPi + H+ + UMP | cytosol | 2.4.2.9 | bin39.fa_assembly.RAST.CDS.2744_mRNA and bin39.fa_assembly.RAST.CDS.2713_mRNA and bin39.fa_assembly.RAST.CDS.2713 and bin39.fa_assembly.RAST.CDS.2744 | -
rxn01799_c0: deoxyuridine:orthophosphate 2-deoxy-D-ribosyltransferase | Phosphate + Deoxyuridine <=> Uracil + deoxyribose-1-phosphate | cytosol | 2.4.2.23, 2.4.2.1, 2.4.2.3, 2.4.2.4 | (bin39.fa_assembly.RAST.CDS.934 and bin39.fa_assembly.RAST.CDS.2137_mRNA and bin39.fa_assembly.RAST.CDS.2137 and bin39.fa_assembly.RAST.CDS.934_mRNA) or (bin39.fa_assembly.RAST.CDS.1471 and bin39.fa_assembly.RAST.CDS.1471_mRNA) | -
rxn01146_c0: thymidine:phosphate deoxy-alpha-D-ribosyltransferase | Phosphate + Thymidine <=> Thymine + deoxyribose-1-phosphate | cytosol | 2.4.2.2, 2.4.2.4 | bin39.fa_assembly.RAST.CDS.1471 and bin39.fa_assembly.RAST.CDS.1471_mRNA | -
rxn01648_c0: Cytidine:orthophosphate alpha-D-ribosyltransferase | Phosphate + Cytidine <=> Cytosine + Ribose 1-phosphate | cytosol | 2.4.2.2 | bin39.fa_assembly.RAST.CDS.1471 and bin39.fa_assembly.RAST.CDS.1471_mRNA | -
rxn00713_c0: GTP:uridine 5'-phosphotransferase | GTP + Uridine => GDP + H+ + UMP | cytosol | 2.7.1.48 | bin39.fa_assembly.RAST.CDS.1886_mRNA and bin39.fa_assembly.RAST.CDS.1886 | -
rxn00709_c0: ATP:uridine 5'-phosphotransferase | ATP + Uridine => ADP + H+ + UMP | cytosol | 2.7.1.48 | bin39.fa_assembly.RAST.CDS.1886_mRNA and bin39.fa_assembly.RAST.CDS.1886 | -
rxn01128_c0: dATP:cytidine 5'-phosphotransferase | dATP + Cytidine <=> CMP + H+ + dADP | cytosol | 2.7.1.48 | (bin39.fa_assembly.RAST.CDS.1886_mRNA and bin39.fa_assembly.RAST.CDS.1886) or (bin39.fa_assembly.RAST.CDS.424_mRNA and bin39.fa_assembly.RAST.CDS.424) | -
rxn05289_c0: NADPH:oxidized-thioredoxin oxidoreductase | NADPH + H+ + trdox <=> NADP + trdrd | cytosol | 1.8.1.9, 1.6.4.5 | bin39.fa_assembly.RAST.CDS.2357 and bin39.fa_assembly.RAST.CDS.964_mRNA and bin39.fa_assembly.RAST.CDS.444_mRNA and bin39.fa_assembly.RAST.CDS.2357_mRNA and bin39.fa_assembly.RAST.CDS.444 and bin39.fa_assembly.RAST.CDS.964 | -
rxn00107_c0: ATP:2'-deoxy-5-hydroxymethylcytidine-5'-diphosphate phosphotransferase | ATP + 2'-Deoxy-5-hydroxymethylcytidine-5'-diphosphate => ADP + 2'-Deoxy-5-hydroxymethylcytidine-5'-triphosphate | cytosol | 2.7.4.6 | bin39.fa_assembly.RAST.CDS.2113 and bin39.fa_assembly.RAST.CDS.2113_mRNA | -
rxn01218_c0: 2'-Deoxycytidine 5'-monophosphate phosphohydrolase | H2O + dCMP => Phosphate + Deoxycytidine | cytosol | 3.1.3.-, 3.1.3.5 | bin39.fa_assembly.RAST.CDS.1985 and bin39.fa_assembly.RAST.CDS.2847_mRNA and bin39.fa_assembly.RAST.CDS.2847 and bin39.fa_assembly.RAST.CDS.1985_mRNA | -
rxn01800_c0: Deoxycytidine aminohydrolase | H2O + H+ + Deoxycytidine => NH3 + Deoxyuridine | cytosol | 3.5.4.14, 3.5.4.5 | bin39.fa_assembly.RAST.CDS.1457 and bin39.fa_assembly.RAST.CDS.1457_mRNA | -
rxn01518_c0: ATP:deoxyuridine 5'-phosphotransferase | ATP + Deoxyuridine => ADP + H+ + dUMP | cytosol | 2.7.1.21 | bin39.fa_assembly.RAST.CDS.610_mRNA and bin39.fa_assembly.RAST.CDS.610 | -
rxn01521_c0: 2'-Deoxyuridine 5'-monophosphate phosphohydrolase | H2O + dUMP => Phosphate + Deoxyuridine | cytosol | 3.1.3.5 | bin39.fa_assembly.RAST.CDS.1985 and bin39.fa_assembly.RAST.CDS.2847_mRNA and bin39.fa_assembly.RAST.CDS.2847 and bin39.fa_assembly.RAST.CDS.1985_mRNA | -
rxn04464_c0: 5,10-methylenetetrahydrofolate,NADPH:dUMP C-methyltransferase | 5-10-Methylenetetrahydrofolate + dUMP + FADH2 => FAD + H+ + Tetrahydrofolate + dTMP | cytosol | 2.1.1.148 | - | -
rxn01145_c0: Thymidylate 5'-phosphohydrolase | H2O + dTMP => Phosphate + Thymidine | cytosol | 3.1.3.5, 3.1.3.35 | bin39.fa_assembly.RAST.CDS.1985 and bin39.fa_assembly.RAST.CDS.2847_mRNA and bin39.fa_assembly.RAST.CDS.2847 and bin39.fa_assembly.RAST.CDS.1985_mRNA | -
rxn01143_c0: ATP:thymidine 5'-phosphotransferase | ATP + Thymidine => ADP + H+ + dTMP | cytosol | 2.7.1.21 | bin39.fa_assembly.RAST.CDS.610_mRNA and bin39.fa_assembly.RAST.CDS.610 | -
rxn01465_c0: (S)-Dihydroorotate amidohydrolase | H2O + S-Dihydroorotate <=> H+ + N-Carbamoyl-L-aspartate | cytosol | 3.5.2.3 | bin39.fa_assembly.RAST.CDS.1717 and bin39.fa_assembly.RAST.CDS.169 and bin39.fa_assembly.RAST.CDS.390 and bin39.fa_assembly.RAST.CDS.169_mRNA and bin39.fa_assembly.RAST.CDS.1717_mRNA and bin39.fa_assembly.RAST.CDS.390_mRNA | -
rxn00363_c0: Cytidine-5'-monophosphate phosphohydrolase | H2O + CMP => Phosphate + Cytidine | cytosol | 3.1.3.5, 3.1.3.91 | bin39.fa_assembly.RAST.CDS.1985 and bin39.fa_assembly.RAST.CDS.2847_mRNA and bin39.fa_assembly.RAST.CDS.2847 and bin39.fa_assembly.RAST.CDS.1985_mRNA | -
rxn00369_c0: GTP:cytidine 5'-phosphotransferase | GTP + Cytidine => GDP + CMP + H+ | cytosol | 2.7.1.48, 2.7.1.- | bin39.fa_assembly.RAST.CDS.1886_mRNA and bin39.fa_assembly.RAST.CDS.1886 | -
rxn00365_c0: ATP:cytidine 5'-phosphotransferase | ATP + Cytidine => ADP + CMP + H+ | cytosol | 2.7.1.48, 2.7.1.-, 2.7.1.213 | bin39.fa_assembly.RAST.CDS.1886_mRNA and bin39.fa_assembly.RAST.CDS.1886 | -
rxn00368_c0: UTP:cytidine 5'-phosphotransferase | UTP + Cytidine => UDP + CMP + H+ | cytosol | 2.7.1.48 | bin39.fa_assembly.RAST.CDS.1886_mRNA and bin39.fa_assembly.RAST.CDS.1886 | -
rxn01368_c0: Cytidine aminohydrolase | H2O + H+ + Cytidine => NH3 + Uridine | cytosol | 3.5.4.5 | bin39.fa_assembly.RAST.CDS.1457 and bin39.fa_assembly.RAST.CDS.1457_mRNA | -
rxn01018_c0: Carbamoyl-phosphate:L-aspartate carbamoyltransferase | L-Aspartate + Carbamoylphosphate => Phosphate + H+ + N-Carbamoyl-L-aspartate | cytosol | 2.1.3.2 | bin39.fa_assembly.RAST.CDS.2597 and bin39.fa_assembly.RAST.CDS.452_mRNA and bin39.fa_assembly.RAST.CDS.452 and bin39.fa_assembly.RAST.CDS.1714 and bin39.fa_assembly.RAST.CDS.2597_mRNA and bin39.fa_assembly.RAST.CDS.1714_mRNA | -
rxn01361_c0: (S)-dihydroorotate:NAD+ oxidoreductase | NAD + S-Dihydroorotate <=> NADH + H+ + Orotate | cytosol | 1.3.3.2, 1.3.1.14 | (bin39.fa_assembly.RAST.CDS.2600_mRNA and bin39.fa_assembly.RAST.CDS.2600 and bin39.fa_assembly.RAST.CDS.2304) or (bin39.fa_assembly.RAST.CDS.2304 and bin39.fa_assembly.RAST.CDS.2599 and bin39.fa_assembly.RAST.CDS.2305 and bin39.fa_assembly.RAST.CDS.2599_mRNA and bin39.fa_assembly.RAST.CDS.2305_mRNA) | -
rxn01362_c0: Orotidine-5'-phosphate:diphosphate phospho-alpha-D-ribosyl-transferase | PRPP + Orotate => PPi + H+ + Orotidylic acid | cytosol | 2.4.2.10 | bin39.fa_assembly.RAST.CDS.2143_mRNA and bin39.fa_assembly.RAST.CDS.2143 | -
rxn00710_c0: orotidine-5'-phosphate carboxy-lyase (UMP-forming) | H+ + Orotidylic acid => CO2 + UMP | cytosol | 4.1.1.23 | bin39.fa_assembly.RAST.CDS.2142_mRNA and bin39.fa_assembly.RAST.CDS.2142 | -
rxn00117_c0: ATP:UDP phosphotransferase | ATP + UDP <=> ADP + UTP | cytosol | 2.7.4.6 | bin39.fa_assembly.RAST.CDS.2113 and bin39.fa_assembly.RAST.CDS.2113_mRNA | -
rxn00463_c0: Uridine triphosphate pyrophosphohydrolase | H2O + UTP => PPi + 2 H+ + UMP | cytosol | 3.6.1.19, 3.6.1.8 | bin39.fa_assembly.RAST.CDS.3045 and bin39.fa_assembly.RAST.CDS.3045_mRNA | -
rxn00412_c0: UTP:L-glutamine amido-ligase (ADP-forming) | H2O + ATP + L-Glutamine + UTP => ADP + Phosphate + L-Glutamate + CTP + 2 H+ | cytosol | 6.3.4.2 | bin39.fa_assembly.RAST.CDS.2437 and bin39.fa_assembly.RAST.CDS.1387 and bin39.fa_assembly.RAST.CDS.1387_mRNA and bin39.fa_assembly.RAST.CDS.2437_mRNA | -
rxn00410_c0: UTP:ammonia ligase(ADP-forming) | ATP + NH3 + UTP => ADP + Phosphate + CTP + 2 H+ | cytosol | 6.3.4.2 | bin39.fa_assembly.RAST.CDS.2437 and bin39.fa_assembly.RAST.CDS.1387 and bin39.fa_assembly.RAST.CDS.1387_mRNA and bin39.fa_assembly.RAST.CDS.2437_mRNA | -